NAD salvage pathway II (PNC IV cycle) in an organism or community that the file does not name
Subsystem of bin_219 (David-Lee86/min-com-choc), a genome-scale metabolic model of an organism or community that the file does not name. It holds 5 reactions and 2 genes.

1. NAD+ phosphohydrolase (NADPYROPHOSPHAT-RXN)
   NAD+ + H2O -> AMP + β-nicotinamide D-ribonucleotide + 2 H+  (cytosol)

2. Nicotinamide-D-ribonucleotide amidohydrolase (NMNAMIDOHYDRO-RXN)
   β-nicotinamide D-ribonucleotide + H2O -> ammonium + β-nicotinate D-ribonucleotide  (cytosol)
   Genes: bin_219_contig28_558_1043_-

3. ATP:nicotinamide-nucleotide adenylyltransferase (NICONUCADENYLYLTRAN-RXN)
   β-nicotinate D-ribonucleotide + ATP + H+ -> nicotinate adenine dinucleotide + diphosphate  (cytosol)

4. Deamido-NAD+:L-glutamine amido-ligase (AMP-forming) (NAD-SYNTH-GLN-RXN)
   ATP + nicotinate adenine dinucleotide + L-glutamine + H2O -> H+ + L-glutamate + AMP + diphosphate + NAD+  (cytosol)
   Genes: bin_219_contig44_32987_35071_+

5. Deamino-NAD+:ammonia ligase (AMP-forming) (NAD-SYNTH-NH3-RXN)
   ammonium + ATP + nicotinate adenine dinucleotide -> H+ + AMP + diphosphate + NAD+  (cytosol)
   Genes: bin_219_contig44_32987_35071_+

Genes: bin_219_contig28_558_1043_-, bin_219_contig44_32987_35071_+